Arginine and proline metabolism in an organism or community that the file does not name
Subsystem of AAA278O22_SEED_model (joshamilton/Hamilton_acI_2017), a genome-scale metabolic model of an organism or community that the file does not name. It holds 18 reactions and 16 genes.
The model file names no subsystems; reactions are grouped by the subsystem or pathway that their identifiers have in BiGG, VMH, KEGG or MetaCyc, so a group may be only a fragment of its pathway.

- 2-Oxoglutarate + N-Acetylornithine <=> 2-Acetamido-5-oxopentanoate + L-Glutamate in the cytosol_0. N2-Acetyl-L-ornithine:2-oxoglutarate aminotransferase (EC 2.6.1.11), encoded by AAA278O22_CDS_1980.
- H+ + ATP + L-Glutamate <=> L-Glutamyl 5-phosphate + ADP in the cytosol_0. ATP:L-glutamate 5-phosphotransferase (EC 2.7.2.11), encoded by AAA278O22_CDS_1559.
- L-Glutamyl 5-phosphate + NADPH => L-Glutamate5-semialdehyde + NADP + Phosphate in the cytosol_0. L-Glutamate-5-semialdehyde:NADP+ 5-oxidoreductase (phosphorylationg) (EC 1.2.1.41), encoded by AAA278O22_CDS_1558.
- L-Glutamate5-semialdehyde + H2O + NAD => 2 H+ + NADH + L-Glutamate in the cytosol_0. L-Glutamate 5-semialdehyde:NAD+ oxidoreductase (EC 1.5.1.12), encoded by AAA278O22_CDS_199 or AAA278O22_CDS_1346.
- L-Glutamate + Acetyl-CoA => H+ + N-Acetyl-L-glutamate + CoA in the cytosol_0. Acetyl-CoA:L-glutamate N-acetyltransferase (EC 2.3.1.1), encoded by AAA278O22_CDS_1978.
- L-Glutamate + N-Acetylornithine <=> Ornithine + N-Acetyl-L-glutamate in the cytosol_0. N2-Acetyl-L-ornithine:L-glutamate N-acetyltransferase (EC 2.3.1.35), encoded by AAA278O22_CDS_1978.
- Ornithine + Carbamoylphosphate => 2 H+ + Phosphate + Citrulline in the cytosol_0. Carbamoyl-phosphate:L-ornithine carbamoyltransferase (EC 2.1.3.3), encoded by AAA278O22_CDS_1317.
- H+ + ATP + N-Acetyl-L-glutamate <=> n-acetylglutamyl-phosphate + ADP in the cytosol_0. ATP:N-acetyl-L-glutamate 5-phosphotransferase (EC 2.7.2.8), encoded by AAA278O22_CDS_1979.
- n-acetylglutamyl-phosphate + NADPH => NADP + 2-Acetamido-5-oxopentanoate + Phosphate in the cytosol_0. N-Acetyl-L-glutamate-5-semialdehyde:NADP+ 5-oxidoreductase (EC 1.2.1.38), encoded by AAA278O22_CDS_1977.
- L-Glutamate5-semialdehyde => H+ + H2O + 1-Pyrroline-5-carboxylate in the cytosol_0. L-glutamate 5-semialdehyde dehydratase (spontaneous), encoded by unknown gene.
- FAD + L-Proline <=> FADH2 + 1-Pyrroline-5-carboxylate in the cytosol_0. Proline dehydrogenase (EC 1.5.99.8), encoded by AAA278O22_CDS_199 or AAA278O22_CDS_1346.
- D-Proline + O2 => 1-Pyrroline-2-carboxylate + H2O2 in the cytosol_0. D-Proline:oxygen oxidoreductase (deaminating) (EC 1.4.3.3), encoded by AAA278O22_CDS_2111.
- 2,5-Dioxopentanoate + NH3 => H+ + 1-Pyrroline-4-hydroxy-2-carboxylate + H2O in the cytosol_0. 1-Pyrroline-4-hydroxy-2-carboxylate aminohydrolase (decyclizing) (EC 3.5.4.22), encoded by AAA278O22_CDS_2114.
- 4-Aminobutanal + NADP + H2O => 2 H+ + GABA + NADPH in the cytosol_0. 4-Aminobutyraldehyde:NAD+ oxidoreductase (EC 1.2.1.3), encoded by AAA278O22_CDS_1228 or AAA278O22_CDS_1258 or AAA278O22_CDS_1748.
- trans-4-Hydroxy-L-proline <=> cis-4-Hydroxy-D-proline in the cytosol_0. trans-4-Hydroxy-L-proline 2-epimerase (EC 5.1.1.8), encoded by AAA278O22_CDS_2115.
- cis-4-Hydroxy-D-proline + O2 => 1-Pyrroline-4-hydroxy-2-carboxylate + H2O2 in the cytosol_0. cis-4-Hydroxy-D-proline:oxygen oxidoreductase (deaminating) (EC 1.4.3.3), encoded by AAA278O22_CDS_2111.
- 4-Aminobutanal + H2O + NAD => 2 H+ + NADH + GABA in the cytosol_0. 4-aminobutanal:NAD+ 1-oxidoreductase (EC 1.2.1.3), encoded by AAA278O22_CDS_1536 or (AAA278O22_CDS_1228 or AAA278O22_CDS_1258 or AAA278O22_CDS_1748).
- FAD + trans-4-Hydroxy-L-proline <=> 3-Hydroxy-L-1-pyrroline-5-carboxylate + FADH2 in the cytosol_0. trans-4-Hydroxy-L-proline:NAD+ oxidoreductase (EC 1.5.99.8), encoded by AAA278O22_CDS_199 or AAA278O22_CDS_1346.